Pathway: Fatty acid metabolism - Sulfurospirillum deleyianum
KEGG pathway sdl01212
Organism: Sulfurospirillum deleyianum (Prokaryotes > Bacteria > Campylobacterota > Sulfurospirillum)
Projected from a reference pathway through KEGG orthologs, so not all of it need apply to this organism.
Class: Pathway map

Fatty acid biosynthesis, elongation (module M00083, complete in this genome):
1. Acetyl-[acyl-carrier protein] + Malonyl-[acyl-carrier protein] => Acetoacetyl-[acp]. Acetyl-[acyl-carrier protein] + Malonyl-[acyl-carrier protein] <=> Acetoacetyl-[acp] + CO2 + Acyl-carrier protein (R04355, EC 2.3.1.179, 2.3.1.41). Catalysed by 3-oxoacyl-[acyl-carrier-protein] synthase I: Sdel_2110, Sdel_2123; 3-oxoacyl-[acyl-carrier-protein] synthase II: Sdel_1835.
2. Acetoacetyl-[acp] => (3R)-3-Hydroxybutanoyl-[acyl-carrier protein]. (3R)-3-Hydroxybutanoyl-[acyl-carrier protein] + NADP+ <=> Acetoacetyl-[acp] + NADPH + H+ (R04533, EC 1.1.1.100). Catalysed by 3-oxoacyl-[acyl-carrier protein] reductase: Sdel_1837, Sdel_2101.
3. (3R)-3-Hydroxybutanoyl-[acyl-carrier protein] => But-2-enoyl-[acyl-carrier protein]. (3R)-3-Hydroxybutanoyl-[acyl-carrier protein] <=> But-2-enoyl-[acyl-carrier protein] + H2O (R04428, EC 4.2.1.59). Catalysed by 3-hydroxyacyl-[acyl-carrier-protein] dehydratase: Sdel_0184, Sdel_2097.
4. But-2-enoyl-[acyl-carrier protein] => Butyryl-[acp]. Butyryl-[acp] + NAD+ <=> But-2-enoyl-[acyl-carrier protein] + NADH + H+ (R04429, EC 1.3.1.9). Catalysed by enoyl-[acyl-carrier protein] reductase I: Sdel_0424. Alternatively: Butyryl-[acp] + NADP+ <=> But-2-enoyl-[acyl-carrier protein] + NADPH + H+ (R04430, EC 1.3.1.10). Catalysed by enoyl-[acyl-carrier protein] reductase I: Sdel_0424.
5. Butyryl-[acp] + Malonyl-[acyl-carrier protein] => 3-Oxohexanoyl-[acp]. Butyryl-[acp] + Malonyl-[acyl-carrier protein] <=> 3-Oxohexanoyl-[acp] + CO2 + Acyl-carrier protein (R04952, EC 2.3.1.179, 2.3.1.41). Catalysed by 3-oxoacyl-[acyl-carrier-protein] synthase I: Sdel_2110, Sdel_2123; 3-oxoacyl-[acyl-carrier-protein] synthase II: Sdel_1835.
6. 3-Oxohexanoyl-[acp] => (3R)-3-Hydroxyhexanoyl-[acyl-carrier protein]. (3R)-3-Hydroxyhexanoyl-[acyl-carrier protein] + NADP+ <=> 3-Oxohexanoyl-[acp] + NADPH + H+ (R04953, EC 1.1.1.100). Catalysed by 3-oxoacyl-[acyl-carrier protein] reductase: Sdel_1837, Sdel_2101.
7. (3R)-3-Hydroxyhexanoyl-[acyl-carrier protein] => trans-Hex-2-enoyl-[acp]. (3R)-3-Hydroxyhexanoyl-[acyl-carrier protein] <=> trans-Hex-2-enoyl-[acp] + H2O (R04954, EC 4.2.1.59). Catalysed by 3-hydroxyacyl-[acyl-carrier-protein] dehydratase: Sdel_0184, Sdel_2097.
8. trans-Hex-2-enoyl-[acp] => Hexanoyl-[acp]. Hexanoyl-[acp] + NAD+ <=> trans-Hex-2-enoyl-[acp] + NADH + H+ (R04955, EC 1.3.1.9). Catalysed by enoyl-[acyl-carrier protein] reductase I: Sdel_0424. Alternatively: Hexanoyl-[acp] + NADP+ <=> trans-Hex-2-enoyl-[acp] + NADPH + H+ (R04956, EC 1.3.1.10). Catalysed by enoyl-[acyl-carrier protein] reductase I: Sdel_0424.
9. Hexanoyl-[acp] + Malonyl-[acyl-carrier protein] => 3-Oxooctanoyl-[acp]. Hexanoyl-[acp] + Malonyl-[acyl-carrier protein] <=> 3-Oxooctanoyl-[acp] + CO2 + Acyl-carrier protein (R04957, EC 2.3.1.179, 2.3.1.41). Catalysed by 3-oxoacyl-[acyl-carrier-protein] synthase I: Sdel_2110, Sdel_2123; 3-oxoacyl-[acyl-carrier-protein] synthase II: Sdel_1835.
10. 3-Oxooctanoyl-[acp] => (3R)-3-Hydroxyoctanoyl-[acyl-carrier protein]. (3R)-3-Hydroxyoctanoyl-[acyl-carrier protein] + NADP+ <=> 3-Oxooctanoyl-[acp] + NADPH + H+ (R04536, EC 1.1.1.100). Catalysed by 3-oxoacyl-[acyl-carrier protein] reductase: Sdel_1837, Sdel_2101.
11. (3R)-3-Hydroxyoctanoyl-[acyl-carrier protein] => trans-Oct-2-enoyl-[acp]. (3R)-3-Hydroxyoctanoyl-[acyl-carrier protein] <=> trans-Oct-2-enoyl-[acp] + H2O (R04537, EC 4.2.1.59). Catalysed by 3-hydroxyacyl-[acyl-carrier-protein] dehydratase: Sdel_0184, Sdel_2097.
12. trans-Oct-2-enoyl-[acp] => Octanoyl-[acp]. Octanoyl-[acp] + NAD+ <=> trans-Oct-2-enoyl-[acp] + NADH + H+ (R04958, EC 1.3.1.9). Catalysed by enoyl-[acyl-carrier protein] reductase I: Sdel_0424. Alternatively: Octanoyl-[acp] + NADP+ <=> trans-Oct-2-enoyl-[acp] + NADPH + H+ (R04959, EC 1.3.1.10). Catalysed by enoyl-[acyl-carrier protein] reductase I: Sdel_0424.
13. Octanoyl-[acp] + Malonyl-[acyl-carrier protein] => 3-Oxodecanoyl-[acp]. Octanoyl-[acp] + Malonyl-[acyl-carrier protein] <=> 3-Oxodecanoyl-[acp] + CO2 + Acyl-carrier protein (R04960, EC 2.3.1.179, 2.3.1.41). Catalysed by 3-oxoacyl-[acyl-carrier-protein] synthase I: Sdel_2110, Sdel_2123; 3-oxoacyl-[acyl-carrier-protein] synthase II: Sdel_1835.
14. 3-Oxodecanoyl-[acp] => (3R)-3-Hydroxydecanoyl-[acyl-carrier protein]. (3R)-3-Hydroxydecanoyl-[acyl-carrier protein] + NADP+ <=> 3-Oxodecanoyl-[acp] + NADPH (R04534, EC 1.1.1.100). Catalysed by 3-oxoacyl-[acyl-carrier protein] reductase: Sdel_1837, Sdel_2101.
15. (3R)-3-Hydroxydecanoyl-[acyl-carrier protein] => trans-Dec-2-enoyl-[acp]. (3R)-3-Hydroxydecanoyl-[acyl-carrier protein] <=> trans-Dec-2-enoyl-[acp] + H2O (R04535, EC 4.2.1.59). Catalysed by 3-hydroxyacyl-[acyl-carrier-protein] dehydratase: Sdel_0184, Sdel_2097.
16. trans-Dec-2-enoyl-[acp] => Decanoyl-[acp]. Decanoyl-[acp] + NAD+ <=> trans-Dec-2-enoyl-[acp] + NADH + H+ (R04961, EC 1.3.1.9). Catalysed by enoyl-[acyl-carrier protein] reductase I: Sdel_0424. Alternatively: Decanoyl-[acp] + NADP+ <=> trans-Dec-2-enoyl-[acp] + NADPH + H+ (R04962, EC 1.3.1.10). Catalysed by enoyl-[acyl-carrier protein] reductase I: Sdel_0424.
17. Decanoyl-[acp] + Malonyl-[acyl-carrier protein] => 3-Oxododecanoyl-[acp]. Decanoyl-[acp] + Malonyl-[acyl-carrier protein] <=> 3-Oxododecanoyl-[acp] + CO2 + Acyl-carrier protein (R04963, EC 2.3.1.179, 2.3.1.41). Catalysed by 3-oxoacyl-[acyl-carrier-protein] synthase I: Sdel_2110, Sdel_2123; 3-oxoacyl-[acyl-carrier-protein] synthase II: Sdel_1835.
18. 3-Oxododecanoyl-[acp] => (3R)-3-Hydroxydodecanoyl-[acyl-carrier protein]. (3R)-3-Hydroxydodecanoyl-[acyl-carrier protein] + NADP+ <=> 3-Oxododecanoyl-[acp] + NADPH + H+ (R04964, EC 1.1.1.100). Catalysed by 3-oxoacyl-[acyl-carrier protein] reductase: Sdel_1837, Sdel_2101.
19. (3R)-3-Hydroxydodecanoyl-[acyl-carrier protein] => trans-Dodec-2-enoyl-[acp]. (3R)-3-Hydroxydodecanoyl-[acyl-carrier protein] <=> trans-Dodec-2-enoyl-[acp] + H2O (R04965, EC 4.2.1.59). Catalysed by 3-hydroxyacyl-[acyl-carrier-protein] dehydratase: Sdel_0184, Sdel_2097.
20. trans-Dodec-2-enoyl-[acp] => Dodecanoyl-[acyl-carrier protein]. Dodecanoyl-[acyl-carrier protein] + NAD+ <=> trans-Dodec-2-enoyl-[acp] + NADH + H+ (R04724, EC 1.3.1.9). Catalysed by enoyl-[acyl-carrier protein] reductase I: Sdel_0424. Alternatively: Dodecanoyl-[acyl-carrier protein] + NADP+ <=> trans-Dodec-2-enoyl-[acp] + NADPH + H+ (R04725, EC 1.3.1.10). Catalysed by enoyl-[acyl-carrier protein] reductase I: Sdel_0424.
21. Dodecanoyl-[acyl-carrier protein] + Malonyl-[acyl-carrier protein] => 3-Oxotetradecanoyl-[acp]. Dodecanoyl-[acyl-carrier protein] + Malonyl-[acyl-carrier protein] <=> 3-Oxotetradecanoyl-[acp] + CO2 + Acyl-carrier protein (R04726, EC 2.3.1.179, 2.3.1.41). Catalysed by 3-oxoacyl-[acyl-carrier-protein] synthase I: Sdel_2110, Sdel_2123; 3-oxoacyl-[acyl-carrier-protein] synthase II: Sdel_1835.
22. 3-Oxotetradecanoyl-[acp] => (3R)-3-Hydroxytetradecanoyl-[acyl-carrier protein]. (3R)-3-Hydroxytetradecanoyl-[acyl-carrier protein] + NADP+ <=> 3-Oxotetradecanoyl-[acp] + NADPH + H+ (R04566, EC 1.1.1.100). Catalysed by 3-oxoacyl-[acyl-carrier protein] reductase: Sdel_1837, Sdel_2101.
23. (3R)-3-Hydroxytetradecanoyl-[acyl-carrier protein] => trans-Tetradec-2-enoyl-[acp]. (3R)-3-Hydroxytetradecanoyl-[acyl-carrier protein] <=> trans-Tetradec-2-enoyl-[acp] + H2O (R04568, EC 4.2.1.59). Catalysed by 3-hydroxyacyl-[acyl-carrier-protein] dehydratase: Sdel_0184, Sdel_2097.
24. trans-Tetradec-2-enoyl-[acp] => Tetradecanoyl-[acp]. Tetradecanoyl-[acp] + NAD+ <=> trans-Tetradec-2-enoyl-[acp] + NADH + H+ (R04966, EC 1.3.1.9). Catalysed by enoyl-[acyl-carrier protein] reductase I: Sdel_0424. Alternatively: Tetradecanoyl-[acp] + NADP+ <=> trans-Tetradec-2-enoyl-[acp] + NADPH + H+ (R04967, EC 1.3.1.10). Catalysed by enoyl-[acyl-carrier protein] reductase I: Sdel_0424.
25. Tetradecanoyl-[acp] + Malonyl-[acyl-carrier protein] => 3-Oxohexadecanoyl-[acp]. Tetradecanoyl-[acp] + Malonyl-[acyl-carrier protein] <=> 3-Oxohexadecanoyl-[acp] + CO2 + Acyl-carrier protein (R04968, EC 2.3.1.179, 2.3.1.41). Catalysed by 3-oxoacyl-[acyl-carrier-protein] synthase I: Sdel_2110, Sdel_2123; 3-oxoacyl-[acyl-carrier-protein] synthase II: Sdel_1835.
26. 3-Oxohexadecanoyl-[acp] => (3R)-3-Hydroxypalmitoyl-[acyl-carrier protein]. (3R)-3-Hydroxypalmitoyl-[acyl-carrier protein] + NADP+ <=> 3-Oxohexadecanoyl-[acp] + NADPH + H+ (R04543, EC 1.1.1.100). Catalysed by 3-oxoacyl-[acyl-carrier protein] reductase: Sdel_1837, Sdel_2101.
27. (3R)-3-Hydroxypalmitoyl-[acyl-carrier protein] => trans-Hexadec-2-enoyl-[acp]. (3R)-3-Hydroxypalmitoyl-[acyl-carrier protein] <=> trans-Hexadec-2-enoyl-[acp] + H2O (R04544, EC 4.2.1.59). Catalysed by 3-hydroxyacyl-[acyl-carrier-protein] dehydratase: Sdel_0184, Sdel_2097.
28. trans-Hexadec-2-enoyl-[acp] => Hexadecanoyl-[acp]. Hexadecanoyl-[acp] + NAD+ <=> trans-Hexadec-2-enoyl-[acp] + NADH + H+ (R04969, EC 1.3.1.9). Catalysed by enoyl-[acyl-carrier protein] reductase I: Sdel_0424. Alternatively: Hexadecanoyl-[acp] + NADP+ <=> trans-Hexadec-2-enoyl-[acp] + NADPH + H+ (R04970, EC 1.3.1.10). Catalysed by enoyl-[acyl-carrier protein] reductase I: Sdel_0424.

Fatty acid biosynthesis, initiation (module M00082, complete in this genome):
1. Acetyl-CoA => Malonyl-CoA. ATP + Acetyl-CoA + HCO3- <=> ADP + Orthophosphate + Malonyl-CoA (R00742, EC 6.4.1.2). Catalysed by acetyl-CoA carboxylase, biotin carboxylase subunit: Sdel_2198; acetyl-CoA carboxylase carboxyl transferase subunit alpha: Sdel_1834; acetyl-CoA carboxylase carboxyl transferase subunit beta: Sdel_0532; acetyl-CoA carboxylase biotin carboxyl carrier protein: Sdel_2199.
2. Malonyl-CoA => Malonyl-[acyl-carrier protein]. Malonyl-CoA + Acyl-carrier protein <=> CoA + Malonyl-[acyl-carrier protein] (R01626, EC 2.3.1.39). Catalysed by [acyl-carrier-protein] S-malonyltransferase: Sdel_0525.
3. From the substrate of step 1: Acetyl-CoA => Acetyl-[acyl-carrier protein]. Reaction R01624. No gene is listed for this step.
4. Acetyl-[acyl-carrier protein] + Malonyl-[acyl-carrier protein] => Acetoacetyl-[acp]. Reaction R04355 (Sdel_2110, Sdel_2123, Sdel_1835), as in step 1 of module M00083.
Alternative to steps 3-4: Acetyl-CoA + Malonyl-[acyl-carrier protein] => Acetoacetyl-[acp]. Acetyl-CoA + Malonyl-[acyl-carrier protein] <=> Acetoacetyl-[acp] + CoA + CO2 (R10707, EC 2.3.1.180). Catalysed by 3-oxoacyl-[acyl-carrier-protein] synthase III: Sdel_0229, Sdel_2118.

Further reactions:
Hexadecanoic acid => Palmitoyl-CoA. ATP + Hexadecanoic acid + CoA <=> AMP + Palmitoyl-CoA + Diphosphate (R01280, EC 6.2.1.3). Catalysed by long-chain-fatty-acid---CoA ligase: Sdel_0136, Sdel_1457.
Hexadecanoyl-[acp] => 3-Oxostearoyl-[acp]. Hexadecanoyl-[acp] + Malonyl-[acyl-carrier protein] <=> 3-Oxostearoyl-[acp] + Acyl-carrier protein + CO2 (R07762, EC 2.3.1.179, 2.3.1.41). Catalysed by 3-oxoacyl-[acyl-carrier-protein] synthase I: Sdel_2110, Sdel_2123; 3-oxoacyl-[acyl-carrier-protein] synthase II: Sdel_1835.
3-Oxostearoyl-[acp] => (3R)-3-Hydroxyoctadecanoyl-[acyl-carrier protein]. 3-Oxostearoyl-[acp] + NADPH + H+ <=> (3R)-3-Hydroxyoctadecanoyl-[acyl-carrier protein] + NADP+ (R07763, EC 1.1.1.100). Catalysed by 3-oxoacyl-[acyl-carrier protein] reductase: Sdel_1837, Sdel_2101.
(3R)-3-Hydroxyoctadecanoyl-[acyl-carrier protein] => (2E)-Octadecenoyl-[acp]. (3R)-3-Hydroxyoctadecanoyl-[acyl-carrier protein] <=> (2E)-Octadecenoyl-[acp] + H2O (R07764, EC 2.3.1.-, 4.2.1.-). Catalysed by 3-hydroxyacyl-[acyl-carrier-protein] dehydratase: Sdel_0184, Sdel_2097.
(2E)-Octadecenoyl-[acp] => Octadecanoyl-[acyl-carrier protein]. (2E)-Octadecenoyl-[acp] + NADH + H+ <=> Octadecanoyl-[acyl-carrier protein] + NAD+ (R07765, EC 1.3.1.9). Catalysed by enoyl-[acyl-carrier protein] reductase I: Sdel_0424.

Modules complete in this genome:
beta-Oxidation, acyl-CoA synthesis (M00086)
Fatty acid biosynthesis, initiation (M00082)
Fatty acid biosynthesis, elongation (M00083)
